Mada85 (Talon-Jost/SynCom): glycolysis III (from glucose)
Organism: an organism or community that the file does not name
42 reactions and 12 genes.

1. ATP:D-glucose 6-phosphotransferase (rxn00216_c0), EC 2.7.1.1, 2.7.1.2
   D-Glucose + ATP -> H+ + ADP + D-glucose-6-phosphate  (cytosol)
   Genes: gnl_DSMZ_unitig_0_quiver_consensus_1389024_1389956 or gnl_DSMZ_unitig_0_quiver_consensus_1389965_1390927 or gnl_DSMZ_unitig_0_quiver_consensus_1551657_1550896 or gnl_DSMZ_unitig_0_quiver_consensus_1924343_1925011
   KEGG R00299; MetaNetX MNXR100612

2. D-glucose-6-phosphate aldose-ketose-isomerase (rxn00558_c0), EC 5.3.1.9
   D-glucose-6-phosphate <-> D-fructose-6-phosphate  (cytosol)
   KEGG R00771; MetaNetX MNXR106678

3. ATP:D-fructose-6-phosphate 1-phosphotransferase (rxn00545_c0), EC 2.7.1.11
   ATP + D-fructose-6-phosphate -> H+ + ADP + D-fructose-1,6-bisphosphate  (cytosol)
   KEGG R00756; MetaNetX MNXR106666

4. D-fructose-1,6-bisphosphate D-glyceraldehyde-3-phosphate-lyase (glycerone-phosphate-forming) (rxn00786_c0), EC 4.1.2.13, 4.1.2.7
   D-fructose-1,6-bisphosphate <-> Glycerone-phosphate + Glyceraldehyde3-phosphate  (cytosol)
   Genes: gnl_DSMZ_unitig_0_quiver_consensus_216934_217911
   KEGG R01068; MetaNetX MNXR99459

5. D-glyceraldehyde-3-phosphate aldose-ketose-isomerase (rxn00747_c0), EC 5.3.1.1
   Glyceraldehyde3-phosphate <-> Glycerone-phosphate  (cytosol)
   Genes: gnl_DSMZ_unitig_0_quiver_consensus_1727496_1726726
   KEGG R01015; MetaNetX MNXR104918

6. Sedoheptulose 1,7-bisphosphate D-glyceraldehyde-3-phosphate-lyase (rxn01334_c0), EC 4.1.2.13, 4.1.2.7
   Sedoheptulose 1,7-bisphosphate <-> Glycerone-phosphate + D-Erythrose4-phosphate  (cytosol)
   Genes: gnl_DSMZ_unitig_0_quiver_consensus_216934_217911
   KEGG R01829; MetaNetX MNXR99461

7. D-Fructose 1-phosphate D-glyceraldehyde-3-phosphate-lyase (rxn01870_c0), EC 4.1.2.13, 4.1.2.7
   D-fructose-1-phosphate <-> Glycerone-phosphate + D-Glyceraldehyde  (cytosol)
   Genes: gnl_DSMZ_unitig_0_quiver_consensus_216934_217911
   KEGG R02568; MetaNetX MNXR99460

8. beta-D-fructose-1,6-bisphosphate D-glyceraldehyde-3-phosphate-lyase (glycerone-phosphate-forming) (rxn15116_c0), EC 4.1.2.13, 4.1.2.7
   1,6-di-O-phosphonato-beta-D-fructofuranose <-> Glycerone-phosphate + Glyceraldehyde3-phosphate  (cytosol)
   Genes: gnl_DSMZ_unitig_0_quiver_consensus_216934_217911

9. D-Glyceraldehyde-3-phosphate:NAD+ oxidoreductase(phosphorylating) (rxn00781_c0), EC 1.2.1.12
   Phosphate + NAD + Glyceraldehyde3-phosphate <-> H+ + NADH + 1,3-Bisphospho-D-glycerate  (cytosol)
   Genes: gnl_DSMZ_unitig_0_quiver_consensus_1729758_1728790 or gnl_DSMZ_unitig_0_quiver_consensus_3072905_3071508
   KEGG R01061; MetaNetX MNXR100040

10. ATP:3-phospho-D-glycerate 1-phosphotransferase (rxn01100_c0), EC 2.7.2.3
   ATP + 3-Phosphoglycerate <-> ADP + 1,3-Bisphospho-D-glycerate  (cytosol)
   Genes: gnl_DSMZ_unitig_0_quiver_consensus_1728688_1727522
   KEGG R01512; MetaNetX MNXR102538

11. CTP:D-fructose-6-phosphate 1-phosphotransferase (rxn00554_c0), EC 2.7.1.11
   CTP + D-fructose-6-phosphate -> H+ + CDP + D-fructose-1,6-bisphosphate  (cytosol)
   KEGG R00767; MetaNetX MNXR106674

12. CTP:pyruvate 2-O-phosphotransferase (rxn00411_c0), EC 2.7.1.40
   H+ + Phosphoenolpyruvate + CDP -> Pyruvate + CTP  (cytosol)
   Genes: gnl_DSMZ_unitig_0_quiver_consensus_1800270_1798864
   KEGG R00572; MetaNetX MNXR103373

13. CTP:Sedoheptulose 7-phosphate 1-phosphotransferase (rxn01346_c0), EC 2.7.1.11
   CTP + Sedoheptulose7-phosphate -> H+ + CDP + Sedoheptulose 1,7-bisphosphate  (cytosol)

14. CTP:D-Tagatose 6-phosphate 1-phosphotransferase (rxn02315_c0), EC 2.7.1.11
   CTP + D-Tagatose 6-phosphate -> H+ + CDP + D-Tagatose 1,6-biphosphate  (cytosol)
   KEGG R03237; MetaNetX MNXR108039

15. CTP:D-fructose-6-phosphate 1-phosphotransferase (rxn15063_c0), EC 2.7.1.11
   CTP + 6-O-phosphonato-beta-D-fructofuranose -> H+ + CDP + 1,6-di-O-phosphonato-beta-D-fructofuranose  (cytosol)

16. UTP:D-fructose-6-phosphate 1-phosphotransferase (rxn00556_c0), EC 2.7.1.11
   UTP + D-fructose-6-phosphate -> H+ + UDP + D-fructose-1,6-bisphosphate  (cytosol)
   KEGG R00769; MetaNetX MNXR106676

17. ITP:D-fructose-6-phosphate 1-phosphotransferase (rxn00557_c0), EC 2.7.1.11
   ITP + D-fructose-6-phosphate -> H+ + IDP + D-fructose-1,6-bisphosphate  (cytosol)
   KEGG R00770; MetaNetX MNXR106677

18. ITP:pyruvate 2-O-phosphotransferase (rxn00517_c0), EC 2.7.1.40
   H+ + Phosphoenolpyruvate + IDP -> Pyruvate + ITP  (cytosol)
   Genes: gnl_DSMZ_unitig_0_quiver_consensus_1800270_1798864
   KEGG R00724; MetaNetX MNXR103374

19. ITP:Sedoheptulose 7-phosphate 1-phosphotransferase (rxn01348_c0), EC 2.7.1.11
   ITP + Sedoheptulose7-phosphate -> H+ + IDP + Sedoheptulose 1,7-bisphosphate  (cytosol)

20. ITP:D-Tagatose 6-phosphate 1-phosphotransferase (rxn02317_c0), EC 2.7.1.11
   ITP + D-Tagatose 6-phosphate -> H+ + IDP + D-Tagatose 1,6-biphosphate  (cytosol)
   KEGG R03239; MetaNetX MNXR108041

21. ITP:D-fructose-6-phosphate 1-phosphotransferase (rxn15066_c0), EC 2.7.1.11
   ITP + 6-O-phosphonato-beta-D-fructofuranose -> H+ + IDP + 1,6-di-O-phosphonato-beta-D-fructofuranose  (cytosol)

22. beta-D-Glucose 6-phosphate ketol-isomerase (rxn02380_c0), EC 5.3.1.9
   beta-D-Glucose 6-phosphate <-> D-fructose-6-phosphate  (cytosol)

23. alpha-D-Glucose 6-phosphate ketol-isomerase (rxn01977_c0), EC 5.3.1.9
   D-glucose-6-phosphate <-> beta-D-Glucose 6-phosphate  (cytosol)

24. 2-phospho-D-glycerate hydro-lyase (phosphoenolpyruvate-forming) (rxn00459_c0), EC 4.2.1.11
   2-Phospho-D-glycerate <-> H2O + Phosphoenolpyruvate  (cytosol)
   Genes: gnl_DSMZ_unitig_0_quiver_consensus_2580372_2579101
   KEGG R00658; MetaNetX MNXR97932

25. ATP:pyruvate 2-O-phosphotransferase (rxn00148_c0), EC 2.7.1.40
   H+ + ADP + Phosphoenolpyruvate -> Pyruvate + ATP  (cytosol)
   Genes: gnl_DSMZ_unitig_0_quiver_consensus_1800270_1798864
   KEGG R00200; MetaNetX MNXR103371

26. GTP:pyruvate 2-O-phosphotransferase (rxn00304_c0), EC 2.7.1.40
   H+ + Phosphoenolpyruvate + GDP -> Pyruvate + GTP  (cytosol)
   Genes: gnl_DSMZ_unitig_0_quiver_consensus_1800270_1798864
   KEGG R00430; MetaNetX MNXR100460

27. UTP:pyruvate 2-O-phosphotransferase (rxn00460_c0), EC 2.7.1.40
   H+ + UDP + Phosphoenolpyruvate -> Pyruvate + UTP  (cytosol)
   Genes: gnl_DSMZ_unitig_0_quiver_consensus_1800270_1798864
   KEGG R00659; MetaNetX MNXR103372

28. UTP:Sedoheptulose 7-phosphate 1-phosphotransferase (rxn01347_c0), EC 2.7.1.11
   UTP + Sedoheptulose7-phosphate -> H+ + UDP + Sedoheptulose 1,7-bisphosphate  (cytosol)

29. UTP:D-Tagatose 6-phosphate 1-phosphotransferase (rxn02316_c0), EC 2.7.1.11
   UTP + D-Tagatose 6-phosphate -> H+ + UDP + D-Tagatose 1,6-biphosphate  (cytosol)
   KEGG R03238; MetaNetX MNXR108040

30. UTP:D-fructose-6-phosphate 1-phosphotransferase (rxn15065_c0), EC 2.7.1.11
   UTP + 6-O-phosphonato-beta-D-fructofuranose -> H+ + UDP + 1,6-di-O-phosphonato-beta-D-fructofuranose  (cytosol)

31. dATP:pyruvate 2-O-phosphotransferase (rxn00840_c0), EC 2.7.1.40
   H+ + Phosphoenolpyruvate + dADP -> Pyruvate + dATP  (cytosol)
   Genes: gnl_DSMZ_unitig_0_quiver_consensus_1800270_1798864
   KEGG R01138; MetaNetX MNXR97145

32. dGTP:pyruvate 2-O-phosphotransferase (rxn01354_c0), EC 2.7.1.40
   H+ + Phosphoenolpyruvate + dGDP -> Pyruvate + dGTP  (cytosol)
   Genes: gnl_DSMZ_unitig_0_quiver_consensus_1800270_1798864
   KEGG R01858; MetaNetX MNXR95613

33. NTP:pyruvate O2-phosphotransferase (rxn01667_c0), EC 2.7.1.40
   H+ + Phosphoenolpyruvate + NDP -> Pyruvate + NTP  (cytosol)
   Genes: gnl_DSMZ_unitig_0_quiver_consensus_1800270_1798864
   KEGG R02320; MetaNetX MNXR107441

34. 2,3-bisphospho-D-glycerate 2-phosphohydrolase (rxn01104_c0), EC 5.4.2.11, 3.1.3.13
   H2O + DPG -> Phosphate + 2 H+ + 3-Phosphoglycerate  (cytosol)
   Genes: gnl_DSMZ_unitig_0_quiver_consensus_308473_309195

35. 2-Phospho-D-glycerate 2,3-phosphomutase (rxn01106_c0), EC 5.4.2.11, 3.1.3.13
   2-Phospho-D-glycerate <-> 3-Phosphoglycerate  (cytosol)
   Genes: gnl_DSMZ_unitig_0_quiver_consensus_308473_309195
   KEGG R01518; MetaNetX MNXR102547

36. ATP:beta-D-glucose 6-phosphotransferase (rxn01169_c0), EC 2.7.1.1, 2.7.1.2
   beta-D-Glucose + ATP -> H+ + ADP + beta-D-Glucose 6-phosphate  (cytosol)
   Genes: gnl_DSMZ_unitig_0_quiver_consensus_1389024_1389956 or gnl_DSMZ_unitig_0_quiver_consensus_1389965_1390927 or gnl_DSMZ_unitig_0_quiver_consensus_1551657_1550896 or gnl_DSMZ_unitig_0_quiver_consensus_1924343_1925011
   KEGG R01600; MetaNetX MNXR107081

37. ATP:Sedoheptulose 7-phosphate 1-phosphotransferase (rxn01343_c0), EC 2.7.1.11
   ATP + Sedoheptulose7-phosphate -> H+ + ADP + Sedoheptulose 1,7-bisphosphate  (cytosol)
   KEGG R01843; MetaNetX MNXR102510

38. ATP:D-tagatose-6-phosphate 1-phosphotransferase (rxn02314_c0), EC 2.7.1.11
   ATP + D-Tagatose 6-phosphate -> H+ + ADP + D-Tagatose 1,6-biphosphate  (cytosol)
   KEGG R03236; MetaNetX MNXR102509

39. 3-Phospho-D-erythronate hydro-lyase (rxn02936_c0), EC 4.2.1.11
   3-Phospho-D-erythronate <-> H2O + Phosphoenol-4-deoxy-3-tetrulosonate  (cytosol)
   Genes: gnl_DSMZ_unitig_0_quiver_consensus_2580372_2579101
   KEGG R04206; MetaNetX MNXR108733

40. ATP:alpha-D-glucose 6-phosphotransferase (rxn15249_c0), EC 2.7.1.1, 2.7.1.2
   ATP + ALPHA-D-GLUCOSE -> H+ + ADP + 6-O-phosphonato-alpha-D-glucopyranose  (cytosol)
   Genes: gnl_DSMZ_unitig_0_quiver_consensus_1389024_1389956 or gnl_DSMZ_unitig_0_quiver_consensus_1389965_1390927 or gnl_DSMZ_unitig_0_quiver_consensus_1551657_1550896 or gnl_DSMZ_unitig_0_quiver_consensus_1924343_1925011

41. alpha-D-Glucose 6-phosphate ketol-isomerase (rxn15364_c0), EC 5.3.1.9
   6-O-phosphonato-alpha-D-glucopyranose <-> 6-O-phosphonato-beta-D-fructofuranose  (cytosol)

42. ATP:D-fructose-6-phosphate 1-phosphotransferase (rxn15493_c0), EC 2.7.1.11
   ATP + 6-O-phosphonato-beta-D-fructofuranose -> H+ + ADP + 1,6-di-O-phosphonato-beta-D-fructofuranose  (cytosol)

Genes: gnl_DSMZ_unitig_0_quiver_consensus_1800270_1798864, gnl_DSMZ_unitig_0_quiver_consensus_1389024_1389956, gnl_DSMZ_unitig_0_quiver_consensus_1389965_1390927, gnl_DSMZ_unitig_0_quiver_consensus_1551657_1550896, gnl_DSMZ_unitig_0_quiver_consensus_1924343_1925011, gnl_DSMZ_unitig_0_quiver_consensus_2580372_2579101, gnl_DSMZ_unitig_0_quiver_consensus_1727496_1726726, gnl_DSMZ_unitig_0_quiver_consensus_1729758_1728790, gnl_DSMZ_unitig_0_quiver_consensus_3072905_3071508, gnl_DSMZ_unitig_0_quiver_consensus_216934_217911, gnl_DSMZ_unitig_0_quiver_consensus_1728688_1727522, gnl_DSMZ_unitig_0_quiver_consensus_308473_309195